Chondroitin sulfate degradation in Homo sapiens
Subsystem of blankName (saracardoso/Metabolic_Models), a genome-scale metabolic model of Homo sapiens. It holds 44 reactions and 17 genes.

1. MAR07501
   chondroitin sulfate A (GalNAc4S-GlcA) proteoglycan + H2O => [protein]-L-serine + chondroitin sulfate A (GalNAc4S-GlcA), free chain  (lysosome) Closed in the default model.

2. MAR07502, EC 3.1.6.12
   chondroitin sulfate A (GalNAc4S-GlcA), free chain + H2O => chondroitin sulfate A (GalNAc4S-GlcA), degradation product 1 + H+ + sulfate  (lysosome)
   Genes: ARSB Closed in the default model.

3. MAR07504, EC 3.2.1.52
   chondroitin sulfate A (GalNAc4S-GlcA), degradation product 1 + H2O => chondroitin sulfate A (GalNAc4S-GlcA), degradation product 2 + N-acetylgalactosamine  (lysosome)
   Genes: HEXB or HEXD or HEXA Closed in the default model.

4. MAR07505, EC 3.2.1.31
   chondroitin sulfate A (GalNAc4S-GlcA), degradation product 2 + H2O => chondroitin sulfate A (GalNAc4S-GlcA), degradation product 3 + glucuronate  (lysosome)
   Genes: KL or GUSB Closed in the default model.

5. MAR07506, EC 3.1.6.12
   chondroitin sulfate A (GalNAc4S-GlcA), degradation product 3 + H2O => chondroitin sulfate A (GalNAc4S-GlcA), degradation product 4 + H+ + sulfate  (lysosome)
   Genes: ARSB

6. MAR07507, EC 3.2.1.35, 3.2.1.52
   chondroitin sulfate A (GalNAc4S-GlcA), degradation product 4 + H2O => chondroitin sulfate A (GalNAc4S-GlcA), degradation product 5 + N-acetylgalactosamine  (lysosome)
   Genes: HEXB or HYAL2 or HYAL4 or SPAM1 or HYAL1 or HEXD or HYAL3 or HEXA

7. MAR07508
   chondroitin sulfate A (GalNAc4S-GlcA), degradation product 5 + 4 H2O => D-xylose + 2 galactose + glucuronate + H+ + sulfate  (lysosome)

8. MAR07503, EC 3.2.1.35, 3.2.1.52
   chondroitin sulfate A (GalNAc4S-GlcA), free chain + 2 H2O => chondroitin sulfate A (GalNAc4S-GlcA), degradation product 2 + H+ + N-acetylgalactosamine + sulfate  (lysosome)
   Genes: HEXB or HYAL2 or HYAL4 or SPAM1 or HYAL1 or HEXD or HYAL3 or HEXA Closed in the default model.

9. MAR07513
   chondroitin sulfate B - dermatan sulfate (IdoA2S-GalNAc4S) proteoglycan + H2O => [protein]-L-serine + chondroitin sulfate B - dermatan sulfate (IdoA2S-GalNAc4S), free chain  (lysosome)

10. MAR07514, EC 3.1.6.12
   chondroitin sulfate B - dermatan sulfate (IdoA2S-GalNAc4S), free chain + H2O => chondroitin sulfate B - dermatan sulfate (IdoA2S-GalNAc4S), degradation product 1 + H+ + sulfate  (lysosome)
   Genes: ARSB Closed in the default model.

11. MAR07516, EC 3.2.1.52
   chondroitin sulfate B - dermatan sulfate (IdoA2S-GalNAc4S), degradation product 1 + H2O => chondroitin sulfate B - dermatan sulfate (IdoA2S-GalNAc4S), degradation product 2 + N-acetylgalactosamine  (lysosome)
   Genes: HEXB or HEXD or HEXA Closed in the default model.

12. MAR07517, EC 3.1.6.13
   chondroitin sulfate B - dermatan sulfate (IdoA2S-GalNAc4S), degradation product 2 + H2O => chondroitin sulfate B - dermatan sulfate (IdoA2S-GalNAc4S), degradation product 3 + H+ + sulfate  (lysosome)
   Genes: IDS

13. MAR07518, EC 3.2.1.76
   chondroitin sulfate B - dermatan sulfate (IdoA2S-GalNAc4S), degradation product 3 + H2O => chondroitin sulfate A (GalNAc4S-GlcA), degradation product 3 + L-iduronic acid  (lysosome)
   Genes: IDUA

14. MAR07515, EC 3.2.1.35, 3.2.1.52
   chondroitin sulfate B - dermatan sulfate (IdoA2S-GalNAc4S), free chain + 2 H2O => chondroitin sulfate B - dermatan sulfate (IdoA2S-GalNAc4S), degradation product 2 + H+ + N-acetylgalactosamine + sulfate  (lysosome)
   Genes: HEXB or HYAL2 or HYAL4 or SPAM1 or HYAL1 or HEXD or HYAL3 or HEXA

15. MAR07525
   chondroitin sulfate C (GalNAc6S-GlcA) proteoglycan + H2O => [protein]-L-serine + chondroitin sulfate C (GalNAc6S-GlcA), free chain  (lysosome)

16. MAR07526, EC 3.1.6.4, 3.2.1.18, 3.2.1.23, 3.4.16.5
   chondroitin sulfate C (GalNAc6S-GlcA), free chain + H2O => chondroitin sulfate C (GalNAc6S-GlcA), degradation product 1 + H+ + sulfate  (lysosome)
   Genes: CTSA and GALNS and GLB1 and NEU1

17. MAR07528, EC 3.2.1.52
   chondroitin sulfate C (GalNAc6S-GlcA), degradation product 1 + H2O => chondroitin sulfate C (GalNAc6S-GlcA), degradation product 2 + N-acetylgalactosamine  (lysosome)
   Genes: HEXB or HEXD or HEXA

18. MAR07529, EC 3.2.1.31
   chondroitin sulfate C (GalNAc6S-GlcA), degradation product 2 + H2O => chondroitin sulfate C (GalNAc6S-GlcA), degradation product 3 + glucuronate  (lysosome)
   Genes: KL or GUSB

19. MAR07530, EC 3.1.6.4, 3.2.1.18, 3.2.1.23, 3.4.16.5
   chondroitin sulfate C (GalNAc6S-GlcA), degradation product 3 + H2O => chondroitin sulfate C (GalNAc6S-GlcA), degradation product 4 + H+ + sulfate  (lysosome)
   Genes: CTSA and GALNS and GLB1 and NEU1

20. MAR07532, EC 3.2.1.52
   chondroitin sulfate C (GalNAc6S-GlcA), degradation product 4 + H2O => chondroitin sulfate C (GalNAc6S-GlcA), degradation product 5 + N-acetylgalactosamine  (lysosome)
   Genes: HEXB or HEXD or HEXA

21. MAR07533
   chondroitin sulfate C (GalNAc6S-GlcA), degradation product 5 + 4 H2O => D-xylose + 2 galactose + glucuronate + H+ + sulfate  (lysosome)

22. MAR07531, EC 3.2.1.52
   chondroitin sulfate C (GalNAc6S-GlcA), degradation product 3 + 2 H2O => chondroitin sulfate C (GalNAc6S-GlcA), degradation product 5 + H+ + N-acetylgalactosamine + sulfate  (lysosome)
   Genes: HEXB or HEXD or HEXA Closed in the default model.

23. MAR07527, EC 3.2.1.52
   chondroitin sulfate C (GalNAc6S-GlcA), free chain + 2 H2O => chondroitin sulfate C (GalNAc6S-GlcA), degradation product 2 + H+ + N-acetylgalactosamine + sulfate  (lysosome)
   Genes: HEXB or HEXD or HEXA Closed in the default model.

24. MAR07541
   chondroitin sulfate D (GlcNAc6S-GlcA2S) proteoglycan + H2O => [protein]-L-serine + chondroitin sulfate D (GlcNAc6S-GlcA2S), free chain  (lysosome)

25. MAR07542, EC 3.1.6.4, 3.2.1.18, 3.2.1.23, 3.4.16.5
   chondroitin sulfate D (GlcNAc6S-GlcA2S), free chain + H2O => chondroitin sulfate D (GlcNAc6S-GlcA2S), degradation product 1 + H+ + sulfate  (lysosome)
   Genes: CTSA and GALNS and GLB1 and NEU1

26. MAR07544, EC 3.2.1.52
   chondroitin sulfate D (GlcNAc6S-GlcA2S), degradation product 1 + H2O => chondroitin sulfate D (GlcNAc6S-GlcA2S), degradation product 2 + N-acetylgalactosamine  (lysosome)
   Genes: HEXB or HEXD or HEXA

27. MAR07545
   chondroitin sulfate D (GlcNAc6S-GlcA2S), degradation product 2 + H2O => chondroitin sulfate D (GlcNAc6S-GlcA2S), degradation product 3 + H+ + sulfate  (lysosome)

28. MAR07546, EC 3.2.1.31
   chondroitin sulfate D (GlcNAc6S-GlcA2S), degradation product 3 + H2O => chondroitin sulfate D (GlcNAc6S-GlcA2S), degradation product 4 + glucuronate  (lysosome)
   Genes: KL or GUSB

29. MAR07547, EC 3.1.6.4, 3.2.1.18, 3.2.1.23, 3.4.16.5
   chondroitin sulfate D (GlcNAc6S-GlcA2S), degradation product 4 + H2O => chondroitin sulfate D (GlcNAc6S-GlcA2S), degradation product 5 + H+ + sulfate  (lysosome)
   Genes: CTSA and GALNS and GLB1 and NEU1

30. MAR07549, EC 3.2.1.52
   chondroitin sulfate D (GlcNAc6S-GlcA2S), degradation product 5 + H2O => chondroitin sulfate D (GlcNAc6S-GlcA2S), degradation product 6 + N-acetylgalactosamine  (lysosome)
   Genes: HEXB or HEXD or HEXA

31. MAR07550
   chondroitin sulfate D (GlcNAc6S-GlcA2S), degradation product 6 + H2O => chondroitin sulfate C (GalNAc6S-GlcA), degradation product 5 + H+ + sulfate  (lysosome)

32. MAR07548, EC 3.2.1.52
   chondroitin sulfate D (GlcNAc6S-GlcA2S), degradation product 4 + 2 H2O => chondroitin sulfate D (GlcNAc6S-GlcA2S), degradation product 6 + H+ + N-acetylgalactosamine + sulfate  (lysosome)
   Genes: HEXB or HEXD or HEXA Closed in the default model.

33. MAR07543, EC 3.2.1.52
   chondroitin sulfate D (GlcNAc6S-GlcA2S), free chain + 2 H2O => chondroitin sulfate D (GlcNAc6S-GlcA2S), degradation product 2 + H+ + N-acetylgalactosamine + sulfate  (lysosome)
   Genes: HEXB or HEXD or HEXA Closed in the default model.

34. MAR07557
   chondroitin sulfate E (GalNAc4,6diS-GlcA) proteoglycan + H2O => [protein]-L-serine + chondroitin sulfate E (GalNAc4,6diS-GlcA), free chain  (lysosome)

35. MAR07558, EC 3.1.6.12
   chondroitin sulfate E (GalNAc4,6diS-GlcA), free chain + H2O => chondroitin sulfate E (GalNAc4,6diS-GlcA), degradation product 1 + H+ + sulfate  (lysosome)
   Genes: ARSB

36. MAR07560, EC 3.1.6.4, 3.2.1.18, 3.2.1.23, 3.4.16.5
   chondroitin sulfate E (GalNAc4,6diS-GlcA), degradation product 1 + H2O => chondroitin sulfate E (GalNAc4,6diS-GlcA), degradation product 2 + H+ + sulfate  (lysosome)
   Genes: CTSA and GALNS and GLB1 and NEU1

37. MAR07561, EC 3.2.1.52
   chondroitin sulfate E (GalNAc4,6diS-GlcA), degradation product 2 + H2O => chondroitin sulfate E (GalNAc4,6diS-GlcA), degradation product 3 + N-acetylgalactosamine  (lysosome)
   Genes: HEXB or HEXD or HEXA

38. MAR07562, EC 3.2.1.31
   chondroitin sulfate E (GalNAc4,6diS-GlcA), degradation product 3 + H2O => chondroitin sulfate E (GalNAc4,6diS-GlcA), degradation product 4 + glucuronate  (lysosome)
   Genes: KL or GUSB

39. MAR07563, EC 3.2.1.52
   chondroitin sulfate E (GalNAc4,6diS-GlcA), degradation product 4 + 3 H2O => chondroitin sulfate E (GalNAc4,6diS-GlcA), degradation product 7 + 2 H+ + N-acetylgalactosamine + 2 sulfate  (lysosome)
   Genes: HEXB or HEXD or HEXA

40. MAR07567
   chondroitin sulfate E (GalNAc4,6diS-GlcA), degradation product 7 + 5 H2O => D-xylose + 2 galactose + glucuronate + 2 H+ + 2 sulfate  (lysosome)

41. MAR07564, EC 3.1.6.12
   chondroitin sulfate E (GalNAc4,6diS-GlcA), degradation product 4 + H2O => chondroitin sulfate E (GalNAc4,6diS-GlcA), degradation product 5 + H+ + sulfate  (lysosome)
   Genes: ARSB Closed in the default model.

42. MAR07565, EC 3.4.16.5, 3.2.1.35, 3.1.6.4, 3.2.1.23
   chondroitin sulfate E (GalNAc4,6diS-GlcA), degradation product 5 + H2O => chondroitin sulfate E (GalNAc4,6diS-GlcA), degradation product 6 + H+ + sulfate  (lysosome)
   Genes: CTSA or HYAL2 or HYAL4 or SPAM1 or HYAL1 or GALNS or GLB1 or HYAL3 Closed in the default model.

43. MAR07566, EC 3.2.1.52
   chondroitin sulfate E (GalNAc4,6diS-GlcA), degradation product 6 + H2O => chondroitin sulfate E (GalNAc4,6diS-GlcA), degradation product 7 + N-acetylgalactosamine  (lysosome)
   Genes: HEXB or HEXD or HEXA Closed in the default model.

44. MAR07559, EC 3.2.1.35, 3.2.1.52
   chondroitin sulfate E (GalNAc4,6diS-GlcA), free chain + 3 H2O => chondroitin sulfate E (GalNAc4,6diS-GlcA), degradation product 3 + 2 H+ + N-acetylgalactosamine + 2 sulfate  (lysosome)
   Genes: HEXB or HYAL2 or HYAL4 or SPAM1 or HYAL1 or HEXD or HYAL3 or HEXA Closed in the default model.